iNcer (maureencarey/paradigm): Purine and Pyrimidine Biosynthesis
Organism: an organism or community that the file does not name
5 reactions.
The model file names no subsystems; reactions are grouped by the subsystem or pathway that their identifiers have in BiGG, VMH, KEGG or MetaCyc, so a group may be only a fragment of its pathway.

reaction | equation | compartment | EC | gene rule | PMID
CTPS2: CTP synthase (glutamine) | ATP + L-Glutamine + H2O + UTP -> ADP + CTP + L-Glutamate + 2 H+ + Phosphate | cytoplasm | 6.3.4.2 | - | -
GK2: Guanylate kinase  GMPdATP | DATP + GMP -> DADP + GDP | cytoplasm | 2.7.4.8 | - | -
YUMPS: YUMP synthetase | Alpha-D-Ribose 5-phosphate + Uracil -> H2O + Pseudouridine 5 phosphate C9H11N2O9P | cytoplasm | - | - | -
ADSS: Adenylosuccinate synthase | L-Aspartate + GTP + IMP -> N6-(1,2-Dicarboxyethyl)-AMP + GDP + 2 H+ + Phosphate | cytoplasm | 6.3.4.4 | - | -
ADSL1r: Adenylsuccinate lyase | N6-(1,2-Dicarboxyethyl)-AMP <-> AMP + Fumarate | cytoplasm | 4.3.2.2 | - | -